A KEGG organism pathway
Organism: Archaeon GW2011_AR10 (Prokaryotes > Archaea > unclassified Archaea)
Genes are placed on KEGG's reference pathway by orthology. The organism may not use every step.

## Reaction sequence 1
1. Phosphoenolpyruvate + D-Erythrose 4-phosphate => 2-Dehydro-3-deoxy-D-arabino-heptonate 7-phosphate. Phosphoenolpyruvate + D-Erythrose 4-phosphate + H2O <=> 2-Dehydro-3-deoxy-D-arabino-heptonate 7-phosphate + Orthophosphate (R01826, EC 2.5.1.54). Catalysed by 3-deoxy-7-phosphoheptulonate synthase: QT03_C0001G0406.
2. 2-Dehydro-3-deoxy-D-arabino-heptonate 7-phosphate => 3-Dehydroquinate. 2-Dehydro-3-deoxy-D-arabino-heptonate 7-phosphate <=> 3-Dehydroquinate + Orthophosphate (R03083, EC 4.2.3.4). Catalysed by 3-dehydroquinate synthase: QT03_C0001G0417.
3. 3-Dehydroquinate => 3-Dehydroshikimate. 3-Dehydroquinate <=> 3-Dehydroshikimate + H2O (R03084, EC 4.2.1.10). Catalysed by 3-dehydroquinate dehydratase I: QT03_C0001G0418.
4. 3-Dehydroshikimate => Shikimate. Shikimate + NADP+ <=> 3-Dehydroshikimate + NADPH + H+ (R02413, EC 1.1.1.25). Catalysed by shikimate dehydrogenase: QT03_C0001G0419.
5. Shikimate => Shikimate 3-phosphate. ATP + Shikimate <=> ADP + Shikimate 3-phosphate (R02412, EC 2.7.1.71). Catalysed by shikimate kinase: QT03_C0001G0416.
6. Shikimate 3-phosphate => 5-O-(1-Carboxyvinyl)-3-phosphoshikimate. Phosphoenolpyruvate + Shikimate 3-phosphate <=> Orthophosphate + 5-O-(1-Carboxyvinyl)-3-phosphoshikimate (R03460, EC 2.5.1.19). Catalysed by 3-phosphoshikimate 1-carboxyvinyltransferase: aroA (QT03_C0001G0415).
7. 5-O-(1-Carboxyvinyl)-3-phosphoshikimate => Chorismate. 5-O-(1-Carboxyvinyl)-3-phosphoshikimate <=> Chorismate + Orthophosphate (R01714, EC 4.2.3.5). Catalysed by chorismate synthase: aroC (QT03_C0001G0420).

## Reaction sequence 2
1. Chorismate => Anthranilate. Chorismate + Ammonia <=> Anthranilate + Pyruvate + H2O (R00985, EC 4.1.3.27). Catalysed by anthranilate synthase component I: QT03_C0001G0409; anthranilate synthase component II: QT03_C0001G0410. Alternatively: Chorismate + L-Glutamine <=> Anthranilate + Pyruvate + L-Glutamate (R00986, EC 4.1.3.27). Catalysed by anthranilate synthase component I: QT03_C0001G0409; anthranilate synthase component II: QT03_C0001G0410.
2. Anthranilate => N-(5-Phospho-D-ribosyl)anthranilate. N-(5-Phospho-D-ribosyl)anthranilate + Diphosphate <=> Anthranilate + 5-Phospho-alpha-D-ribose 1-diphosphate (R01073, EC 2.4.2.18). Catalysed by anthranilate phosphoribosyltransferase: QT03_C0001G0411.
3. N-(5-Phospho-D-ribosyl)anthranilate <=> 1-(2-Carboxyphenylamino)-1-deoxy-D-ribulose 5-phosphate (R03509, EC 5.3.1.24). Catalysed by indole-3-glycerol phosphate synthase / phosphoribosylanthranilate isomerase: QT03_C0001G0412.
4. 1-(2-Carboxyphenylamino)-1-deoxy-D-ribulose 5-phosphate => Indoleglycerol phosphate. 1-(2-Carboxyphenylamino)-1-deoxy-D-ribulose 5-phosphate <=> Indoleglycerol phosphate + CO2 + H2O (R03508, EC 4.1.1.48). Catalysed by indole-3-glycerol phosphate synthase / phosphoribosylanthranilate isomerase: QT03_C0001G0412.
5. Indoleglycerol phosphate => L-Tryptophan. L-Serine + Indoleglycerol phosphate <=> L-Tryptophan + D-Glyceraldehyde 3-phosphate + H2O (R02722, EC 4.2.1.20). Catalysed by tryptophan synthase alpha chain: trpA (QT03_C0001G0414); tryptophan synthase beta chain: QT03_C0001G0413.

## Reaction sequence 3
1. D-Fructose 6-phosphate + D-Glyceraldehyde 3-phosphate <=> D-Erythrose 4-phosphate + D-Xylulose 5-phosphate (R01067, EC 2.2.1.1). Catalysed by transketolase: QT03_C0001G0404, QT03_C0001G0405.
2. D-Erythrose 4-phosphate + D-Fructose 6-phosphate <=> Sedoheptulose 7-phosphate + D-Glyceraldehyde 3-phosphate. Sedoheptulose 7-phosphate + D-Glyceraldehyde 3-phosphate <=> D-Erythrose 4-phosphate + D-Fructose 6-phosphate (R08575, EC 2.2.1.2). Catalysed by transaldolase: QT03_C0001G0402.
3. Sedoheptulose 7-phosphate + D-Glyceraldehyde 3-phosphate <=> D-Ribose 5-phosphate + D-Xylulose 5-phosphate (R01641, EC 2.2.1.1). Catalysed by transketolase: QT03_C0001G0404, QT03_C0001G0405.
4. D-Xylulose 5-phosphate <=> D-Ribulose 5-phosphate. D-Ribulose 5-phosphate <=> D-Xylulose 5-phosphate (R01529, EC 5.1.3.1). Catalysed by ribulose-phosphate 3-epimerase: QT03_C0001G0230.
5. D-Ribulose 5-phosphate <=> D-Ribose 5-phosphate. D-Ribose 5-phosphate <=> D-Ribulose 5-phosphate (R01056, EC 5.3.1.6). Catalysed by ribose 5-phosphate isomerase A: QT03_C0001G0770; ribose 5-phosphate isomerase B: rpiB (QT03_C0001G1277).

## Reaction sequence 4 (genes listed for only part of it)
1. Glycerone phosphate <=> D-Glyceraldehyde 3-phosphate. D-Glyceraldehyde 3-phosphate <=> Glycerone phosphate (R01015, EC 5.3.1.1). Catalysed by triosephosphate isomerase (TIM): QT03_C0001G1106.
2. D-Glyceraldehyde 3-phosphate <=> 3-Phospho-D-glyceroyl phosphate. D-Glyceraldehyde 3-phosphate + Orthophosphate + NAD+ <=> 3-Phospho-D-glyceroyl phosphate + NADH + H+ (R01061, EC 1.2.1.12). Catalysed by glyceraldehyde 3-phosphate dehydrogenase (phosphorylating): QT03_C0001G0226, QT03_C0001G0966.
3. 3-Phospho-D-glyceroyl phosphate <=> 3-Phospho-D-glycerate. ATP + 3-Phospho-D-glycerate <=> ADP + 3-Phospho-D-glyceroyl phosphate (R01512, EC 2.7.2.3). Catalysed by phosphoglycerate kinase: QT03_C0001G0963.
4. 3-Phospho-D-glycerate <=> 2-Phospho-D-glycerate. 2-Phospho-D-glycerate <=> 3-Phospho-D-glycerate (R01518, EC 5.4.2.12). Catalysed by 2,3-bisphosphoglycerate-independent phosphoglycerate mutase: QT03_C0001G1206.
5. 2-Phospho-D-glycerate <=> Phosphoenolpyruvate. 2-Phospho-D-glycerate <=> Phosphoenolpyruvate + H2O (R00658, EC 4.2.1.11). Catalysed by enolase 1/2/3: QT03_C0001G0273.
6. Phosphoenolpyruvate => Pyruvate. Reaction R00200. No gene is listed for this step.

## Further reactions
Pyruvate => (S)-2-Acetolactate. (S)-2-Acetolactate + CO2 <=> 2 Pyruvate (R00226, EC 2.2.1.6). Catalysed by acetolactate synthase I/II/III large subunit: ilvB (QT03_C0001G0662).
3-Methyl-2-oxobutanoic acid <=> L-Valine. L-Valine + 2-Oxoglutarate <=> 3-Methyl-2-oxobutanoic acid + L-Glutamate (R01214, EC 2.6.1.42). Catalysed by branched-chain amino acid aminotransferase: ilvE (QT03_C0001G0400).
2-Oxobutanoate => (S)-2-Aceto-2-hydroxybutanoate. Pyruvate + 2-Oxobutanoate <=> (S)-2-Aceto-2-hydroxybutanoate + CO2 (R08648, EC 2.2.1.6). Catalysed by acetolactate synthase I/II/III large subunit: ilvB.
(S)-3-Methyl-2-oxopentanoic acid <=> L-Isoleucine. L-Isoleucine + 2-Oxoglutarate <=> (S)-3-Methyl-2-oxopentanoic acid + L-Glutamate (R02199, EC 2.6.1.42). Catalysed by branched-chain amino acid aminotransferase: ilvE.
N-Succinyl-LL-2,6-diaminoheptanedioate => LL-2,6-Diaminoheptanedioate. N-Succinyl-LL-2,6-diaminoheptanedioate + H2O <=> Succinate + LL-2,6-Diaminoheptanedioate (R02734, EC 3.5.1.18). Catalysed by succinyl-diaminopimelate desuccinylase: QT03_C0001G0438.
L-Methionine => S-Adenosyl-L-methionine. Orthophosphate + Diphosphate + S-Adenosyl-L-methionine <=> ATP + L-Methionine + H2O (R00177, EC 2.5.1.6). Catalysed by S-adenosylmethionine synthetase: QT03_C0001G0239.
Carbamoyl phosphate + L-Ornithine => L-Citrulline. Carbamoyl phosphate + L-Ornithine <=> Orthophosphate + L-Citrulline (R01398, EC 2.1.3.3). Catalysed by ornithine carbamoyltransferase: QT03_C0001G0210.
Chorismate <=> Prephenate (R01715, EC 5.4.99.5). Catalysed by chorismate mutase / prephenate dehydratase: pheA (QT03_C0001G0403).
Prephenate => Phenylpyruvate. Prephenate <=> Phenylpyruvate + H2O + CO2 (R01373, EC 4.2.1.51). Catalysed by chorismate mutase / prephenate dehydratase: pheA.
Phenylpyruvate => L-Phenylalanine. L-Phenylalanine + 2-Oxoglutarate <=> Phenylpyruvate + L-Glutamate (R00694, EC 2.6.1.1). Catalysed by aspartate aminotransferase: QT03_C0001G0268.
3-(4-Hydroxyphenyl)pyruvate => L-Tyrosine. L-Tyrosine + 2-Oxoglutarate <=> 3-(4-Hydroxyphenyl)pyruvate + L-Glutamate (R00734, EC 2.6.1.1). Catalysed by aspartate aminotransferase: QT03_C0001G0268.
L-Arogenate => L-Phenylalanine. L-Arogenate <=> L-Phenylalanine + H2O + CO2 (R00691, EC 4.2.1.51). Catalysed by chorismate mutase / prephenate dehydratase: pheA.
D-Ribose 5-phosphate => 5-Phospho-alpha-D-ribose 1-diphosphate. ATP + D-Ribose 5-phosphate <=> AMP + 5-Phospho-alpha-D-ribose 1-diphosphate (R01049, EC 2.7.6.1). Catalysed by ribose-phosphate pyrophosphokinase: QT03_C0001G0269, QT03_C0001G0505.
L-Aspartate <=> Oxaloacetate. L-Aspartate + 2-Oxoglutarate <=> Oxaloacetate + L-Glutamate (R00355, EC 2.6.1.1). Catalysed by aspartate aminotransferase: QT03_C0001G0268.
L-Aspartate => L-Asparagine. ATP + L-Aspartate + L-Glutamine + H2O <=> AMP + Diphosphate + L-Asparagine + L-Glutamate (R00578, EC 6.3.5.4). Catalysed by asparagine synthase (glutamine-hydrolysing): QT03_C0001G0583, asnB (QT03_C0001G1201).
L-Glutamate => L-Glutamine. ATP + L-Glutamate + Ammonia <=> ADP + Orthophosphate + L-Glutamine (R00253, EC 6.3.1.2). Catalysed by glutamine synthetase: QT03_C0001G1086.
Glycine <=> L-Serine. 5,10-Methylenetetrahydrofolate + Glycine + H2O <=> Tetrahydrofolate + L-Serine (R00945, EC 2.1.2.1). Catalysed by glycine hydroxymethyltransferase: glyA (QT03_C0001G0315).
L-Leucine <=> 4-Methyl-2-oxopentanoate. L-Leucine + 2-Oxoglutarate <=> 4-Methyl-2-oxopentanoate + L-Glutamate (R01090, EC 2.6.1.42). Catalysed by branched-chain amino acid aminotransferase: ilvE.

This pathway is Biosynthesis of amino acids - Archaeon GW2011_AR10.
KEGG pathway agw01230
Class: Pathway map

## Modules complete in this genome
Shikimate pathway, phosphoenolpyruvate + erythrose-4P => chorismate (M00022)
Tryptophan biosynthesis, chorismate => tryptophan (M00023)
PRPP biosynthesis, ribose-5P => PRPP (M00005)
Pentose phosphate pathway, non-oxidative phase, fructose-6P => ribose-5P (M00007)
